# Biosynthesis of secondary metabolites - Methylomonas koyamae (part 1 of 2)
KEGG pathway mko01110
Organism: Methylomonas koyamae (Prokaryotes > Bacteria > other Gammaproteobacteria > Methylomonas)
Genes are placed on KEGG's reference pathway by orthology. The organism may not use every step.
Class: Pathway map

## Valine/isoleucine biosynthesis, pyruvate => valine / 2-oxobutanoate => isoleucine (module M00019, complete in this genome)
Step 1: Pyruvate <=> (S)-2-Acetolactate. (S)-2-Acetolactate + CO2 <=> 2 Pyruvate (R00226, EC 2.2.1.6). Catalysed by acetolactate synthase I/II/III large subunit: MKLM6_3333; acetolactate synthase I/III small subunit: MKLM6_3334.
Step 2: (S)-2-Acetolactate <=> 3-Hydroxy-3-methyl-2-oxobutanoic acid (R05071, EC 1.1.1.86). Catalysed by ketol-acid reductoisomerase: MKLM6_3335.
Step 3: 3-Hydroxy-3-methyl-2-oxobutanoic acid <=> (R)-2,3-Dihydroxy-3-methylbutanoate. (R)-2,3-Dihydroxy-3-methylbutanoate + NADP+ <=> 3-Hydroxy-3-methyl-2-oxobutanoic acid + NADPH + H+ (R04440, EC 1.1.1.86). Catalysed by ketol-acid reductoisomerase: MKLM6_3335.
Alternative to steps 2-3: (S)-2-Acetolactate => (R)-2,3-Dihydroxy-3-methylbutanoate. (R)-2,3-Dihydroxy-3-methylbutanoate + NADP+ <=> (S)-2-Acetolactate + NADPH + H+ (R04439, EC 1.1.1.86). Catalysed by ketol-acid reductoisomerase: MKLM6_3335.
Step 4: (R)-2,3-Dihydroxy-3-methylbutanoate <=> 3-Methyl-2-oxobutanoic acid. (R)-2,3-Dihydroxy-3-methylbutanoate <=> 3-Methyl-2-oxobutanoic acid + H2O (R04441, EC 4.2.1.9). Catalysed by dihydroxy-acid dehydratase: MKLM6_2683.
Step 5: 3-Methyl-2-oxobutanoic acid <=> L-Valine. L-Valine + 2-Oxoglutarate <=> 3-Methyl-2-oxobutanoic acid + L-Glutamate (R01214, EC 2.6.1.42). Catalysed by branched-chain amino acid aminotransferase: MKLM6_3339.
Step 6: New starting compound: 2-Oxobutanoate <=> (S)-2-Aceto-2-hydroxybutanoate. Pyruvate + 2-Oxobutanoate <=> (S)-2-Aceto-2-hydroxybutanoate + CO2 (R08648, EC 2.2.1.6). Catalysed by acetolactate synthase I/II/III large subunit: MKLM6_3333; acetolactate synthase I/III small subunit: MKLM6_3334.
Step 7: (S)-2-Aceto-2-hydroxybutanoate <=> (R)-3-Hydroxy-3-methyl-2-oxopentanoate (R05069, EC 1.1.1.86). Catalysed by ketol-acid reductoisomerase: MKLM6_3335.
Step 8: (R)-3-Hydroxy-3-methyl-2-oxopentanoate <=> (R)-2,3-Dihydroxy-3-methylpentanoate. (R)-2,3-Dihydroxy-3-methylpentanoate + NADP+ <=> (R)-3-Hydroxy-3-methyl-2-oxopentanoate + NADPH + H+ (R05068, EC 1.1.1.86). Catalysed by ketol-acid reductoisomerase: MKLM6_3335.
Step 9: (R)-2,3-Dihydroxy-3-methylpentanoate <=> (S)-3-Methyl-2-oxopentanoic acid. (R)-2,3-Dihydroxy-3-methylpentanoate <=> (S)-3-Methyl-2-oxopentanoic acid + H2O (R05070, EC 4.2.1.9). Catalysed by dihydroxy-acid dehydratase: MKLM6_2683.
Step 10: (S)-3-Methyl-2-oxopentanoic acid <=> L-Isoleucine. L-Isoleucine + 2-Oxoglutarate <=> (S)-3-Methyl-2-oxopentanoic acid + L-Glutamate (R02199, EC 2.6.1.42). Catalysed by branched-chain amino acid aminotransferase: MKLM6_3339.

## Histidine biosynthesis, PRPP => histidine (module M00026, complete in this genome)
Step 1: 5-Phospho-alpha-D-ribose 1-diphosphate <=> 1-(5-Phospho-D-ribosyl)-ATP. 1-(5-Phospho-D-ribosyl)-ATP + Diphosphate <=> ATP + 5-Phospho-alpha-D-ribose 1-diphosphate (R01071, EC 2.4.2.17). Catalysed by ATP phosphoribosyltransferase: MKLM6_3919; ATP phosphoribosyltransferase regulatory subunit: MKLM6_2718.
Step 2: 1-(5-Phospho-D-ribosyl)-ATP <=> Phosphoribosyl-AMP. 1-(5-Phospho-D-ribosyl)-ATP + H2O <=> Phosphoribosyl-AMP + Diphosphate (R04035, EC 3.6.1.31). Catalysed by phosphoribosyl-ATP pyrophosphohydrolase: MKLM6_4249.
Step 3: Phosphoribosyl-AMP <=> 5-(5-Phospho-D-ribosylaminoformimino)-1-(5-phosphoribosyl)-imidazole-4-carboxamide. Phosphoribosyl-AMP + H2O <=> 5-(5-Phospho-D-ribosylaminoformimino)-1-(5-phosphoribosyl)-imidazole-4-carboxamide (R04037, EC 3.5.4.19). Catalysed by phosphoribosyl-AMP cyclohydrolase: MKLM6_0318.
Step 4: 5-(5-Phospho-D-ribosylaminoformimino)-1-(5-phosphoribosyl)-imidazole-4-carboxamide <=> N-(5'-Phospho-D-1'-ribulosylformimino)-5-amino-1-(5''-phospho-D-ribosyl)-4-imidazolecarboxamide (R04640, EC 5.3.1.16). Catalysed by phosphoribosylformimino-5-aminoimidazole carboxamide ribotide isomerase: MKLM6_0320, MKLM6_1782.
Step 5: N-(5'-Phospho-D-1'-ribulosylformimino)-5-amino-1-(5''-phospho-D-ribosyl)-4-imidazolecarboxamide <=> D-erythro-1-(Imidazol-4-yl)glycerol 3-phosphate. N-(5'-Phospho-D-1'-ribulosylformimino)-5-amino-1-(5''-phospho-D-ribosyl)-4-imidazolecarboxamide + L-Glutamine <=> D-erythro-1-(Imidazol-4-yl)glycerol 3-phosphate + 1-(5'-Phosphoribosyl)-5-amino-4-imidazolecarboxamide + L-Glutamate (R04558, EC 4.3.2.10). Catalysed by imidazole glycerol-phosphate synthase subunit HisF: MKLM6_0319; imidazole glycerol-phosphate synthase subunit HisH: MKLM6_0321.
Step 6: D-erythro-1-(Imidazol-4-yl)glycerol 3-phosphate <=> 3-(Imidazol-4-yl)-2-oxopropyl phosphate. D-erythro-1-(Imidazol-4-yl)glycerol 3-phosphate <=> 3-(Imidazol-4-yl)-2-oxopropyl phosphate + H2O (R03457, EC 4.2.1.19). Catalysed by imidazoleglycerol-phosphate dehydratase: MKLM6_0322.
Step 7: 3-(Imidazol-4-yl)-2-oxopropyl phosphate <=> L-Histidinol phosphate. L-Histidinol phosphate + 2-Oxoglutarate <=> 3-(Imidazol-4-yl)-2-oxopropyl phosphate + L-Glutamate (R03243, EC 2.6.1.9). Catalysed by histidinol-phosphate aminotransferase: MKLM6_0173, MKLM6_2130.
Step 8: L-Histidinol phosphate <=> L-Histidinol. L-Histidinol phosphate + H2O <=> L-Histidinol + Orthophosphate (R03013, EC 3.1.3.15). Catalysed by histidinol-phosphatase: MKLM6_2690.
Step 9: L-Histidinol <=> L-Histidinal. L-Histidinol + NAD+ <=> L-Histidinal + NADH + H+ (R03012, EC 1.1.1.23). Catalysed by histidinol dehydrogenase: MKLM6_3920.
Step 10: L-Histidinal <=> L-Histidine. L-Histidinal + H2O + NAD+ <=> L-Histidine + NADH + H+ (R01163, EC 1.1.1.23). Catalysed by histidinol dehydrogenase: MKLM6_3920.

## Heme biosynthesis, plants and bacteria, glutamate => heme (module M00121, complete in this genome)
Step 1: L-Glutamate <=> L-Glutamyl-tRNA(Glu). tRNA(Glu) + L-Glutamate + ATP <=> L-Glutamyl-tRNA(Glu) + Diphosphate + AMP (R05578, EC 6.1.1.17). Catalysed by glutamyl-tRNA synthetase: MKLM6_3081.
Step 2: L-Glutamyl-tRNA(Glu) <=> (S)-4-Amino-5-oxopentanoate. L-Glutamyl-tRNA(Glu) + NADPH + H+ <=> (S)-4-Amino-5-oxopentanoate + tRNA(Glu) + NADP+ (R04109, EC 1.2.1.70). Catalysed by glutamyl-tRNA reductase: MKLM6_3643.
Step 3: (S)-4-Amino-5-oxopentanoate <=> 5-Aminolevulinate. 5-Aminolevulinate <=> (S)-4-Amino-5-oxopentanoate (R02272, EC 5.4.3.8). Catalysed by glutamate-1-semialdehyde 2,1-aminomutase: MKLM6_3130, MKLM6_4317.
Step 4: 5-Aminolevulinate <=> Porphobilinogen. 2 5-Aminolevulinate <=> Porphobilinogen + 2 H2O (R00036, EC 4.2.1.24). Catalysed by porphobilinogen synthase: MKLM6_0529.
Step 5: Porphobilinogen <=> Hydroxymethylbilane. 4 Porphobilinogen + H2O <=> Hydroxymethylbilane + 4 Ammonia (R00084, EC 2.5.1.61). Catalysed by hydroxymethylbilane synthase: MKLM6_0515.
Step 6: Hydroxymethylbilane <=> Uroporphyrinogen III. Hydroxymethylbilane <=> Uroporphyrinogen III + H2O (R03165, EC 4.2.1.75). Catalysed by uroporphyrinogen-III synthase: MKLM6_0516.
Step 7: Uroporphyrinogen III <=> Coproporphyrinogen III. Uroporphyrinogen III <=> Coproporphyrinogen III + 4 CO2 (R03197, EC 4.1.1.37). Catalysed by uroporphyrinogen decarboxylase: MKLM6_0228.
Step 8: Coproporphyrinogen III <=> Protoporphyrinogen IX. Coproporphyrinogen III + Oxygen <=> Protoporphyrinogen IX + 2 CO2 + 2 H2O (R03220, EC 1.3.3.3). Catalysed by coproporphyrinogen III oxidase: MKLM6_0503. Alternatively: Coproporphyrinogen III + 2 S-Adenosyl-L-methionine <=> Protoporphyrinogen IX + 2 CO2 + 2 L-Methionine + 2 5'-Deoxyadenosine (R06895, EC 1.3.98.3). Catalysed by oxygen-independent coproporphyrinogen III oxidase: MKLM6_2153.
Step 9: Protoporphyrinogen IX => Protoporphyrin. Protoporphyrinogen IX + 3 Acceptor <=> Protoporphyrin + 3 Reduced acceptor (R12605, EC 1.3.99.-). Catalysed by protoporphyrinogen IX oxidase: MKLM6_1427.
Step 10: Protoporphyrin <=> Heme. Protoporphyrin + Fe2+ <=> Heme + 2 H+ (R00310, EC 4.98.1.1). Catalysed by protoporphyrin/coproporphyrin ferrochelatase: MKLM6_1353.

## Siroheme biosynthesis, glutamyl-tRNA => siroheme (module M00846, complete in this genome)
Step 1: L-Glutamyl-tRNA(Glu) <=> (S)-4-Amino-5-oxopentanoate. Reaction R04109 (MKLM6_3643), as in step 2 of module M00121.
Step 2: (S)-4-Amino-5-oxopentanoate <=> 5-Aminolevulinate. Reaction R02272 (MKLM6_3130, MKLM6_4317), as in step 3 of module M00121.
Step 3: 5-Aminolevulinate <=> Porphobilinogen. Reaction R00036 (MKLM6_0529), as in step 4 of module M00121.
Step 4: Porphobilinogen <=> Hydroxymethylbilane. Reaction R00084 (MKLM6_0515), as in step 5 of module M00121.
Step 5: Hydroxymethylbilane <=> Uroporphyrinogen III. Reaction R03165 (MKLM6_0516), as in step 6 of module M00121.
Step 6: Uroporphyrinogen III <=> Precorrin 2. 2 S-Adenosyl-L-methionine + Uroporphyrinogen III <=> 2 S-Adenosyl-L-homocysteine + Precorrin 2 (R03194, EC 2.1.1.107). Catalysed by uroporphyrin-III C-methyltransferase / precorrin-2 dehydrogenase / sirohydrochlorin ferrochelatase: MKLM6_2692; uroporphyrin-III C-methyltransferase: MKLM6_0517.
Step 7: Precorrin 2 <=> Sirohydrochlorin. Precorrin 2 + NAD+ <=> Sirohydrochlorin + NADH + H+ (R03947, EC 1.3.1.76). Catalysed by uroporphyrin-III C-methyltransferase / precorrin-2 dehydrogenase / sirohydrochlorin ferrochelatase: MKLM6_2692.
Step 8: Sirohydrochlorin <=> Siroheme. Siroheme + 2 H+ <=> Fe2+ + Sirohydrochlorin (R02864, EC 4.99.1.4). Catalysed by uroporphyrin-III C-methyltransferase / precorrin-2 dehydrogenase / sirohydrochlorin ferrochelatase: MKLM6_2692.

## Shikimate pathway, phosphoenolpyruvate + erythrose-4P => chorismate (module M00022, complete in this genome)
Step 1: Phosphoenolpyruvate + D-Erythrose 4-phosphate <=> 2-Dehydro-3-deoxy-D-arabino-heptonate 7-phosphate. Phosphoenolpyruvate + D-Erythrose 4-phosphate + H2O <=> 2-Dehydro-3-deoxy-D-arabino-heptonate 7-phosphate + Orthophosphate (R01826, EC 2.5.1.54). Catalysed by 3-deoxy-7-phosphoheptulonate synthase: MKLM6_0285.
Step 2: 2-Dehydro-3-deoxy-D-arabino-heptonate 7-phosphate <=> 3-Dehydroquinate. 2-Dehydro-3-deoxy-D-arabino-heptonate 7-phosphate <=> 3-Dehydroquinate + Orthophosphate (R03083, EC 4.2.3.4). Catalysed by 3-dehydroquinate synthase: MKLM6_0226.
Step 3: 3-Dehydroquinate <=> 3-Dehydroshikimate. 3-Dehydroquinate <=> 3-Dehydroshikimate + H2O (R03084, EC 4.2.1.10). Catalysed by 3-dehydroquinate dehydratase II: MKLM6_1374.
Step 4: 3-Dehydroshikimate <=> Shikimate. Shikimate + NADP+ <=> 3-Dehydroshikimate + NADPH + H+ (R02413, EC 1.1.1.25). Catalysed by shikimate dehydrogenase: MKLM6_0528.
Step 5: Shikimate <=> Shikimate 3-phosphate. ATP + Shikimate <=> ADP + Shikimate 3-phosphate (R02412, EC 2.7.1.71). Catalysed by shikimate kinase: MKLM6_0225.
Step 6: Shikimate 3-phosphate <=> 5-O-(1-Carboxyvinyl)-3-phosphoshikimate. Phosphoenolpyruvate + Shikimate 3-phosphate <=> Orthophosphate + 5-O-(1-Carboxyvinyl)-3-phosphoshikimate (R03460, EC 2.5.1.19). Catalysed by 3-phosphoshikimate 1-carboxyvinyltransferase: MKLM6_2132.
Step 7: 5-O-(1-Carboxyvinyl)-3-phosphoshikimate <=> Chorismate. 5-O-(1-Carboxyvinyl)-3-phosphoshikimate <=> Chorismate + Orthophosphate (R01714, EC 4.2.3.5). Catalysed by chorismate synthase: MKLM6_2510.

## Tryptophan biosynthesis, chorismate => tryptophan (module M00023, complete in this genome)
Step 1: Chorismate <=> Anthranilate. Chorismate + Ammonia <=> Anthranilate + Pyruvate + H2O (R00985, EC 4.1.3.27). Catalysed by anthranilate synthase component I: MKLM6_4156; anthranilate synthase component II: MKLM6_4157. Alternatively: Chorismate + L-Glutamine <=> Anthranilate + Pyruvate + L-Glutamate (R00986, EC 4.1.3.27). Catalysed by anthranilate synthase component I: MKLM6_4156; anthranilate synthase component II: MKLM6_4157.
Step 2: Anthranilate <=> N-(5-Phospho-D-ribosyl)anthranilate. N-(5-Phospho-D-ribosyl)anthranilate + Diphosphate <=> Anthranilate + 5-Phospho-alpha-D-ribose 1-diphosphate (R01073, EC 2.4.2.18). Catalysed by anthranilate phosphoribosyltransferase: MKLM6_0306.
Step 3: N-(5-Phospho-D-ribosyl)anthranilate <=> 1-(2-Carboxyphenylamino)-1-deoxy-D-ribulose 5-phosphate (R03509, EC 5.3.1.24). Catalysed by phosphoribosylanthranilate isomerase: MKLM6_2496.
Step 4: 1-(2-Carboxyphenylamino)-1-deoxy-D-ribulose 5-phosphate <=> Indoleglycerol phosphate. 1-(2-Carboxyphenylamino)-1-deoxy-D-ribulose 5-phosphate <=> Indoleglycerol phosphate + CO2 + H2O (R03508, EC 4.1.1.48). Catalysed by indole-3-glycerol phosphate synthase: MKLM6_0309.
Step 5: Indoleglycerol phosphate <=> L-Tryptophan. L-Serine + Indoleglycerol phosphate <=> L-Tryptophan + D-Glyceraldehyde 3-phosphate + H2O (R02722, EC 4.2.1.20). Catalysed by tryptophan synthase alpha chain: MKLM6_2494; tryptophan synthase beta chain: MKLM6_2495.

## Pantothenate biosynthesis, valine/L-aspartate => pantothenate (module M00119, complete in this genome)
Step 1: L-Valine <=> 3-Methyl-2-oxobutanoic acid. Reaction R01214 (MKLM6_3339), as in step 5 of module M00019.
Step 2: 3-Methyl-2-oxobutanoic acid <=> 2-Dehydropantoate. 5,10-Methylenetetrahydrofolate + 3-Methyl-2-oxobutanoic acid + H2O <=> Tetrahydrofolate + 2-Dehydropantoate (R01226, EC 2.1.2.11). Catalysed by 3-methyl-2-oxobutanoate hydroxymethyltransferase: MKLM6_4135.
Step 3: 2-Dehydropantoate <=> (R)-Pantoate. (R)-Pantoate + NADP+ <=> 2-Dehydropantoate + NADPH + H+ (R02472, EC 1.1.1.169). Catalysed by 2-dehydropantoate 2-reductase: MKLM6_4220.
Step 4: New starting compound: L-Aspartate <=> beta-Alanine. L-Aspartate <=> beta-Alanine + CO2 (R00489, EC 4.1.1.11). Catalysed by aspartate 1-decarboxylase: MKLM6_4133.
Step 5: (R)-Pantoate + beta-Alanine <=> Pantothenate. ATP + (R)-Pantoate + beta-Alanine <=> AMP + Diphosphate + Pantothenate (R02473, EC 6.3.2.1). Catalysed by pantoate--beta-alanine ligase: MKLM6_4134.

## Leucine biosynthesis, 2-oxoisovalerate => 2-oxoisocaproate (module M00432, complete in this genome)
Step 1: 3-Methyl-2-oxobutanoic acid + Acetyl-CoA <=> alpha-Isopropylmalate. alpha-Isopropylmalate + CoA <=> Acetyl-CoA + 3-Methyl-2-oxobutanoic acid + H2O (R01213, EC 2.3.3.13). Catalysed by 2-isopropylmalate synthase: MKLM6_1149, MKLM6_4159.
Step 2: alpha-Isopropylmalate <=> (2R,3S)-3-Isopropylmalate. alpha-Isopropylmalate <=> 2-Isopropylmaleate + H2O (R03968, EC 4.2.1.33). Catalysed by 3-isopropylmalate/(R)-2-methylmalate dehydratase large subunit: MKLM6_0744; 3-isopropylmalate/(R)-2-methylmalate dehydratase small subunit: MKLM6_0743. Then: (2R,3S)-3-Isopropylmalate <=> 2-Isopropylmaleate + H2O (R04001, EC 4.2.1.33). Catalysed by 3-isopropylmalate/(R)-2-methylmalate dehydratase large subunit: MKLM6_0744; 3-isopropylmalate/(R)-2-methylmalate dehydratase small subunit: MKLM6_0743.
Step 3: (2R,3S)-3-Isopropylmalate => 4-Methyl-2-oxopentanoate. (2R,3S)-3-Isopropylmalate + NAD+ <=> (2S)-2-Isopropyl-3-oxosuccinate + NADH + H+ (R04426, EC 1.1.1.85). Catalysed by 3-isopropylmalate dehydrogenase: MKLM6_0742, MKLM6_1533. Then: 4-Methyl-2-oxopentanoate + CO2 <=> (2S)-2-Isopropyl-3-oxosuccinate (R01652). Non-enzymatic.

## dTDP-L-Rha biosynthesis, Glc-1P => dTDP-L-Rha (module M00793, complete in this genome)
Step 1: D-Glucose 1-phosphate <=> dTDP-glucose. dTTP + D-Glucose 1-phosphate <=> Diphosphate + dTDP-glucose (R02328, EC 2.7.7.24). Catalysed by glucose-1-phosphate thymidylyltransferase: MKLM6_3138.
Step 2: dTDP-glucose <=> dTDP-4-oxo-6-deoxy-D-glucose. dTDP-glucose <=> dTDP-4-oxo-6-deoxy-D-glucose + H2O (R06513, EC 4.2.1.46). Catalysed by dTDP-glucose 4,6-dehydratase: MKLM6_3140.
Step 3: dTDP-4-oxo-6-deoxy-D-glucose <=> dTDP-4-dehydro-beta-L-rhamnose (R06514, EC 5.1.3.13). Catalysed by dTDP-4-dehydrorhamnose 3,5-epimerase: MKLM6_3119, MKLM6_3135.
Step 4: dTDP-4-dehydro-beta-L-rhamnose <=> dTDP-L-rhamnose. dTDP-L-rhamnose + NADP+ <=> dTDP-4-dehydro-beta-L-rhamnose + NADPH + H+ (R02777, EC 1.1.1.133). Catalysed by dTDP-4-dehydrorhamnose reductase: MKLM6_3139.

## Cysteine biosynthesis, serine => cysteine (module M00021, complete in this genome)
Step 1: L-Serine <=> O-Acetyl-L-serine. L-Serine + Acetyl-CoA <=> O-Acetyl-L-serine + CoA (R00586, EC 2.3.1.30). Catalysed by serine O-acetyltransferase: MKLM6_0906, MKLM6_2078, MKLM6_3240.
Step 2: O-Acetyl-L-serine + Hydrogen sulfide <=> L-Cysteine. O-Acetyl-L-serine + Hydrogen sulfide <=> L-Cysteine + Acetate (R00897, EC 2.5.1.47). Catalysed by cysteine synthase: MKLM6_2077, MKLM6_2101.

## Riboflavin biosynthesis, plants and bacteria, GTP => riboflavin/FMN/FAD (module M00125, partly present)
Step 1: GTP <=> 2,5-Diamino-6-(5-phospho-D-ribosylamino)pyrimidin-4(3H)-one. GTP + 4 H2O <=> Formate + 2,5-Diamino-6-(5-phospho-D-ribosylamino)pyrimidin-4(3H)-one + 2 Orthophosphate (R00425, EC 3.5.4.25). Catalysed by GTP cyclohydrolase II: MKLM6_0118, MKLM6_1600; 3,4-dihydroxy 2-butanone 4-phosphate synthase / GTP cyclohydrolase II: MKLM6_2479.
Step 2: 2,5-Diamino-6-(5-phospho-D-ribosylamino)pyrimidin-4(3H)-one <=> 5-Amino-6-(5'-phosphoribosylamino)uracil. 2,5-Diamino-6-(5-phospho-D-ribosylamino)pyrimidin-4(3H)-one + H2O <=> 5-Amino-6-(5'-phosphoribosylamino)uracil + Ammonia (R03459, EC 3.5.4.26). Catalysed by diaminohydroxyphosphoribosylaminopyrimidine deaminase / 5-amino-6-(5-phosphoribosylamino)uracil reductase: MKLM6_2482.
Step 3: 5-Amino-6-(5'-phosphoribosylamino)uracil <=> 5-Amino-6-(5'-phospho-D-ribitylamino)uracil. 5-Amino-6-(5'-phospho-D-ribitylamino)uracil + NADP+ <=> 5-Amino-6-(5'-phosphoribosylamino)uracil + NADPH + H+ (R03458, EC 1.1.1.193). Catalysed by diaminohydroxyphosphoribosylaminopyrimidine deaminase / 5-amino-6-(5-phosphoribosylamino)uracil reductase: MKLM6_2482.
Step 4: 5-Amino-6-(5'-phospho-D-ribitylamino)uracil <=> 5-Amino-6-(1-D-ribitylamino)uracil. Reaction R07280. No gene is listed for this step.
Step 5: New starting compound: D-Ribulose 5-phosphate <=> L-3,4-Dihydroxybutan-2-one 4-phosphate. D-Ribulose 5-phosphate <=> L-3,4-Dihydroxybutan-2-one 4-phosphate + Formate (R07281, EC 4.1.99.12). Catalysed by 3,4-dihydroxy 2-butanone 4-phosphate synthase / GTP cyclohydrolase II: MKLM6_2479.
Step 6: 5-Amino-6-(1-D-ribitylamino)uracil + L-3,4-Dihydroxybutan-2-one 4-phosphate <=> 6,7-Dimethyl-8-(D-ribityl)lumazine. 5-Amino-6-(1-D-ribitylamino)uracil + L-3,4-Dihydroxybutan-2-one 4-phosphate <=> 6,7-Dimethyl-8-(D-ribityl)lumazine + 2 H2O + Orthophosphate (R04457, EC 2.5.1.78). Catalysed by 6,7-dimethyl-8-ribityllumazine synthase: MKLM6_2478.
Step 7: 6,7-Dimethyl-8-(D-ribityl)lumazine <=> Riboflavin. 2 6,7-Dimethyl-8-(D-ribityl)lumazine <=> Riboflavin + 5-Amino-6-(1-D-ribitylamino)uracil (R00066, EC 2.5.1.9). Catalysed by riboflavin synthase: MKLM6_2480.
Step 8: Riboflavin <=> FMN. ATP + Riboflavin <=> ADP + FMN (R00549, EC 2.7.1.26). Catalysed by riboflavin kinase / FMN adenylyltransferase: MKLM6_3969.
Step 9: FMN <=> FAD. ATP + FMN <=> Diphosphate + FAD (R00161, EC 2.7.7.2). Catalysed by riboflavin kinase / FMN adenylyltransferase: MKLM6_3969.

## Ubiquinone biosynthesis, prokaryotes, chorismate (+ polyprenyl-PP) => ubiquinol (module M00117, partly present)
Step 1: Chorismate <=> 4-Hydroxybenzoate. 4-Hydroxybenzoate + Pyruvate <=> Chorismate (R01302, EC 4.1.3.40). Catalysed by chorismate lyase: MKLM6_1725.
Step 2: 4-Hydroxybenzoate + all-trans-Polyprenyl diphosphate <=> 4-Hydroxy-3-polyprenylbenzoate. all-trans-Polyprenyl diphosphate + 4-Hydroxybenzoate <=> 4-Hydroxy-3-polyprenylbenzoate + Diphosphate (R05000, EC 2.5.1.39). Catalysed by 4-hydroxybenzoate polyprenyltransferase: MKLM6_0335.
Step 3: 4-Hydroxy-3-polyprenylbenzoate <=> 2-Polyprenylphenol. 2-Polyprenylphenol + CO2 <=> 4-Hydroxy-3-polyprenylbenzoate (R04985, EC 4.1.1.98). Catalysed by 4-hydroxy-3-polyprenylbenzoate decarboxylase: MKLM6_0521; flavin prenyltransferase: MKLM6_0589.
Step 4: 2-Polyprenylphenol <=> 2-Polyprenyl-6-hydroxyphenol. Reaction R08768. No gene is listed for this step.
Step 5: 2-Polyprenyl-6-hydroxyphenol <=> 2-Polyprenyl-6-methoxyphenol. 2-Polyprenyl-6-hydroxyphenol + S-Adenosyl-L-methionine <=> 2-Polyprenyl-6-methoxyphenol + S-Adenosyl-L-homocysteine (R08769, EC 2.1.1.222). Catalysed by 2-polyprenyl-6-hydroxyphenyl methylase / 3-demethylubiquinone-9 3-methyltransferase: MKLM6_2747.
Step 6: 2-Polyprenyl-6-methoxyphenol <=> 2-Methoxy-6-all-trans-polyprenyl-1,4-benzoquinol. 2-Polyprenyl-6-methoxyphenol + Oxygen <=> 2-Methoxy-6-all-trans-polyprenyl-1,4-benzoquinol + H2O (R12658, EC 1.14.13.-). Catalysed by 2-octaprenyl-6-methoxyphenol hydroxylase: MKLM6_0875.
Step 7: 2-Methoxy-6-all-trans-polyprenyl-1,4-benzoquinol <=> 5-Methoxy-2-methyl-3-(all-trans-polyprenyl)benzene-1,4-diol. S-Adenosyl-L-methionine + 2-Methoxy-6-all-trans-polyprenyl-1,4-benzoquinol <=> S-Adenosyl-L-homocysteine + 5-Methoxy-2-methyl-3-(all-trans-polyprenyl)benzene-1,4-diol (R09737, EC 2.1.1.201). Catalysed by demethylmenaquinone methyltransferase / 2-methoxy-6-polyprenyl-1,4-benzoquinol methylase: MKLM6_0704.
Step 8: 5-Methoxy-2-methyl-3-(all-trans-polyprenyl)benzene-1,4-diol <=> 3-Demethylubiquinol. 5-Methoxy-2-methyl-3-(all-trans-polyprenyl)benzene-1,4-diol + Reduced acceptor + Oxygen <=> 3-Demethylubiquinol + Acceptor + H2O (R12067, EC 1.14.99.60). Catalysed by 3-demethoxyubiquinol 3-hydroxylase: MKLM6_2610.
Step 9: 3-Demethylubiquinol <=> Ubiquinol. S-Adenosyl-L-methionine + 3-Demethylubiquinol <=> S-Adenosyl-L-homocysteine + Ubiquinol (R12657, EC 2.1.1.64). Catalysed by 2-polyprenyl-6-hydroxyphenyl methylase / 3-demethylubiquinone-9 3-methyltransferase: MKLM6_2747.

## C5 isoprenoid biosynthesis, non-mevalonate pathway (module M00096, partly present)
Step 1: D-Glyceraldehyde 3-phosphate + Pyruvate <=> 1-Deoxy-D-xylulose 5-phosphate. Pyruvate + D-Glyceraldehyde 3-phosphate <=> 1-Deoxy-D-xylulose 5-phosphate + CO2 (R05636, EC 2.2.1.7). Catalysed by 1-deoxy-D-xylulose-5-phosphate synthase: MKLM6_1245, MKLM6_1256.
Step 2: 1-Deoxy-D-xylulose 5-phosphate <=> 2-C-Methyl-D-erythritol 4-phosphate. 2-C-Methyl-D-erythritol 4-phosphate + NADP+ <=> 1-Deoxy-D-xylulose 5-phosphate + NADPH + H+ (R05688, EC 1.1.1.267). Catalysed by 1-deoxy-D-xylulose-5-phosphate reductoisomerase: MKLM6_2601.
Step 3: 2-C-Methyl-D-erythritol 4-phosphate <=> 4-(Cytidine 5'-diphospho)-2-C-methyl-D-erythritol. 2-C-Methyl-D-erythritol 4-phosphate + CTP <=> 4-(Cytidine 5'-diphospho)-2-C-methyl-D-erythritol + Diphosphate (R05633, EC 2.7.7.60). Catalysed by 2-C-methyl-D-erythritol 4-phosphate cytidylyltransferase: MKLM6_0891.
Step 4: 4-(Cytidine 5'-diphospho)-2-C-methyl-D-erythritol <=> 2-Phospho-4-(cytidine 5'-diphospho)-2-C-methyl-D-erythritol. 4-(Cytidine 5'-diphospho)-2-C-methyl-D-erythritol + ATP <=> 2-Phospho-4-(cytidine 5'-diphospho)-2-C-methyl-D-erythritol + ADP (R05634, EC 2.7.1.148). Catalysed by 4-diphosphocytidyl-2-C-methyl-D-erythritol kinase: MKLM6_3640.
Step 5: 2-Phospho-4-(cytidine 5'-diphospho)-2-C-methyl-D-erythritol <=> 2-C-Methyl-D-erythritol 2,4-cyclodiphosphate. 2-Phospho-4-(cytidine 5'-diphospho)-2-C-methyl-D-erythritol <=> 2-C-Methyl-D-erythritol 2,4-cyclodiphosphate + CMP (R05637, EC 4.6.1.12). Catalysed by 2-C-methyl-D-erythritol 2,4-cyclodiphosphate synthase: MKLM6_0892.
Step 6: 2-C-Methyl-D-erythritol 2,4-cyclodiphosphate <=> 1-Hydroxy-2-methyl-2-butenyl 4-diphosphate. 2-C-Methyl-D-erythritol 2,4-cyclodiphosphate + 2 Reduced ferredoxin <=> 1-Hydroxy-2-methyl-2-butenyl 4-diphosphate + H2O + 2 Oxidized ferredoxin (R08689, EC 1.17.7.1). Catalysed by (E)-4-hydroxy-3-methylbut-2-enyl-diphosphate synthase: MKLM6_2623. Alternatively: 1-Hydroxy-2-methyl-2-butenyl 4-diphosphate + H2O + Oxidized flavodoxin <=> 2-C-Methyl-D-erythritol 2,4-cyclodiphosphate + Reduced flavodoxin (R10859, EC 1.17.7.3). Catalysed by (E)-4-hydroxy-3-methylbut-2-enyl-diphosphate synthase: MKLM6_2623.
Step 7: 1-Hydroxy-2-methyl-2-butenyl 4-diphosphate <=> Isopentenyl diphosphate. 1-Hydroxy-2-methyl-2-butenyl 4-diphosphate + 2 Reduced ferredoxin + 2 H+ <=> Isopentenyl diphosphate + 2 Oxidized ferredoxin + H2O (R05884, EC 1.17.7.4). Catalysed by 4-hydroxy-3-methylbut-2-en-1-yl diphosphate reductase: MKLM6_3103.
Step 8: Isopentenyl diphosphate <=> Dimethylallyl diphosphate. Reaction R01123. No gene is listed for this step.

## Lysine biosynthesis, DAP aminotransferase pathway, aspartate => lysine (module M00527, partly present)
Step 1: L-Aspartate <=> 4-Phospho-L-aspartate. ATP + L-Aspartate <=> ADP + 4-Phospho-L-aspartate (R00480, EC 2.7.2.4). Catalysed by aspartate kinase: MKLM6_1445.
Step 2: 4-Phospho-L-aspartate <=> L-Aspartate 4-semialdehyde. L-Aspartate 4-semialdehyde + Orthophosphate + NADP+ <=> 4-Phospho-L-aspartate + NADPH + H+ (R02291, EC 1.2.1.11). Catalysed by aspartate-semialdehyde dehydrogenase: MKLM6_0741.
Step 3: L-Aspartate 4-semialdehyde <=> (2S,4S)-4-Hydroxy-2,3,4,5-tetrahydrodipicolinate. L-Aspartate 4-semialdehyde + Pyruvate <=> (2S,4S)-4-Hydroxy-2,3,4,5-tetrahydrodipicolinate + H2O (R10147, EC 4.3.3.7). Catalysed by 4-hydroxy-tetrahydrodipicolinate synthase: MKLM6_2117.
Step 4: (2S,4S)-4-Hydroxy-2,3,4,5-tetrahydrodipicolinate <=> 2,3,4,5-Tetrahydrodipicolinate. 2,3,4,5-Tetrahydrodipicolinate + NAD+ + H2O <=> (2S,4S)-4-Hydroxy-2,3,4,5-tetrahydrodipicolinate + NADH + H+ (R04198, EC 1.17.1.8). Catalysed by 4-hydroxy-tetrahydrodipicolinate reductase: MKLM6_2918. Alternatively: 2,3,4,5-Tetrahydrodipicolinate + NADP+ + H2O <=> (2S,4S)-4-Hydroxy-2,3,4,5-tetrahydrodipicolinate + NADPH + H+ (R04199, EC 1.17.1.8). Catalysed by 4-hydroxy-tetrahydrodipicolinate reductase: MKLM6_2918.
Step 5: 2,3,4,5-Tetrahydrodipicolinate <=> LL-2,6-Diaminoheptanedioate. Reaction R07613. No gene is listed for this step.
Step 6: LL-2,6-Diaminoheptanedioate <=> meso-2,6-Diaminoheptanedioate (R02735, EC 5.1.1.7). Catalysed by diaminopimelate epimerase: MKLM6_4001.
Step 7: meso-2,6-Diaminoheptanedioate <=> L-Lysine. meso-2,6-Diaminoheptanedioate <=> L-Lysine + CO2 (R00451, EC 4.1.1.20). Catalysed by diaminopimelate decarboxylase: MKLM6_4002.

## Threonine biosynthesis, aspartate => homoserine => threonine (module M00018, partly present)
Step 1: L-Aspartate <=> 4-Phospho-L-aspartate. Reaction R00480 (MKLM6_1445), as in step 1 of module M00527.
Step 2: 4-Phospho-L-aspartate <=> L-Aspartate 4-semialdehyde. Reaction R02291 (MKLM6_0741), as in step 2 of module M00527.
Step 3: L-Aspartate 4-semialdehyde <=> L-Homoserine. L-Homoserine + NAD+ <=> L-Aspartate 4-semialdehyde + NADH + H+ (R01773, EC 1.1.1.3). Catalysed by homoserine dehydrogenase: MKLM6_2112. Alternatively: L-Homoserine + NADP+ <=> L-Aspartate 4-semialdehyde + NADPH + H+ (R01775, EC 1.1.1.3). Catalysed by homoserine dehydrogenase: MKLM6_2112.
Step 4: L-Homoserine <=> O-Phospho-L-homoserine. Reaction R01771. No gene is listed for this step.
Step 5: O-Phospho-L-homoserine <=> L-Threonine. O-Phospho-L-homoserine + H2O <=> L-Threonine + Orthophosphate (R01466, EC 4.2.3.1). Catalysed by threonine synthase: MKLM6_2113.

## Ornithine-ammonia cycle (module M00978, partly present)
Step 1: Ammonia <=> L-Glutamine. ATP + L-Glutamate + Ammonia <=> ADP + Orthophosphate + L-Glutamine (R00253, EC 6.3.1.2). Catalysed by glutamine synthetase: MKLM6_2955.
Step 2: L-Glutamine <=> Carbamoyl phosphate. 2 ATP + L-Glutamine + HCO3- + H2O <=> 2 ADP + Orthophosphate + L-Glutamate + Carbamoyl phosphate (R00575, EC 6.3.5.5). Catalysed by carbamoyl-phosphate synthase large subunit: MKLM6_1019; carbamoyl-phosphate synthase small subunit: MKLM6_1018.
Step 3: Carbamoyl phosphate <=> L-Citrulline. Carbamoyl phosphate + L-Ornithine <=> Orthophosphate + L-Citrulline (R01398, EC 2.1.3.3). Catalysed by ornithine carbamoyltransferase: MKLM6_2681.
Step 4: L-Citrulline <=> N-(L-Arginino)succinate. ATP + L-Citrulline + L-Aspartate <=> AMP + Diphosphate + N-(L-Arginino)succinate (R01954, EC 6.3.4.5). Catalysed by argininosuccinate synthase: MKLM6_2695.
Step 5: N-(L-Arginino)succinate <=> L-Arginine. N-(L-Arginino)succinate <=> Fumarate + L-Arginine (R01086, EC 4.3.2.1). Catalysed by argininosuccinate lyase: MKLM6_2378.
Step 6: L-Arginine <=> CO2 + Ammonia. Reaction R13308. No gene is listed for this step.

## Glyoxylate cycle (module M00012, partly present)
Step 1: Acetyl-CoA + Oxaloacetate <=> Citrate. Citrate + CoA <=> Acetyl-CoA + H2O + Oxaloacetate (R00351, EC 2.3.3.1). Catalysed by citrate synthase: MKLM6_1981, MKLM6_3854.
Step 2: Citrate <=> cis-Aconitate. Citrate <=> cis-Aconitate + H2O (R01325, EC 4.2.1.3). Catalysed by aconitate hydratase 2 / 2-methylisocitrate dehydratase: MKLM6_2354.
Step 3: cis-Aconitate <=> Isocitrate. Isocitrate <=> cis-Aconitate + H2O (R01900, EC 4.2.1.3). Catalysed by aconitate hydratase 2 / 2-methylisocitrate dehydratase: MKLM6_2354.
Step 4: Isocitrate <=> Glyoxylate. Reaction R00479. No gene is listed for this step.
Step 5: Acetyl-CoA + Glyoxylate => (S)-Malate. Reaction R00472 or R00473 then R10612. No gene is listed for this step.
Step 6: (S)-Malate <=> Oxaloacetate. (S)-Malate + NAD+ <=> Oxaloacetate + NADH + H+ (R00342, EC 1.1.1.37). Catalysed by malate dehydrogenase: MKLM6_1851.

## Trehalose biosynthesis, D-glucose-1P => trehalose (module M00565, partly present)
Step 1: D-Glucose 1-phosphate <=> ADP-glucose. ATP + D-Glucose 1-phosphate <=> Diphosphate + ADP-glucose (R00948, EC 2.7.7.27). Catalysed by glucose-1-phosphate adenylyltransferase: MKLM6_0790, MKLM6_2803.
Step 2: ADP-glucose <=> Amylose. ADP-glucose + Amylose <=> ADP + Amylose (R02421, EC 2.4.1.21). Catalysed by starch synthase: MKLM6_0788.
Step 3: Amylose <=> Starch (R02110, EC 2.4.1.18). Catalysed by 1,4-alpha-glucan branching enzyme: MKLM6_0789; 1,4-alpha-glucan branching enzyme: MKLM6_0804.
Step 4: Starch <=> Maltodextrin. Starch + n H2O <=> (n+1) Maltodextrin (R11261, EC 3.2.1.68). Catalysed by isoamylase: MKLM6_0802.
Step 5: Maltodextrin <=> 1-alpha-D-[(1->4)-alpha-D-Glucosyl](n-1)-alpha-D-glucopyranoside. Reaction R01824. No gene is listed for this step.
Step 6: 1-alpha-D-[(1->4)-alpha-D-Glucosyl](n-1)-alpha-D-glucopyranoside <=> alpha,alpha-Trehalose. Reaction R11256. No gene is listed for this step.

## C10-C20 isoprenoid biosynthesis, bacteria (module M00364, partly present)
Step 1: Dimethylallyl diphosphate + Isopentenyl diphosphate <=> Geranyl diphosphate. Dimethylallyl diphosphate + Isopentenyl diphosphate <=> Diphosphate + Geranyl diphosphate (R01658, EC 2.5.1.1). Catalysed by farnesyl diphosphate synthase: MKLM6_1257.
Step 2: Geranyl diphosphate + Isopentenyl diphosphate <=> trans,trans-Farnesyl diphosphate. Geranyl diphosphate + Isopentenyl diphosphate <=> Diphosphate + trans,trans-Farnesyl diphosphate (R02003, EC 2.5.1.10). Catalysed by farnesyl diphosphate synthase: MKLM6_1257.
Step 3: trans,trans-Farnesyl diphosphate + Isopentenyl diphosphate <=> Geranylgeranyl diphosphate. Reaction R02061. No gene is listed for this step.

## Further reactions
trans,trans-Farnesyl diphosphate <=> Presqualene diphosphate. 2 trans,trans-Farnesyl diphosphate <=> Diphosphate + Presqualene diphosphate (R00702, EC 2.5.1.96). Catalysed by 4,4'-diapophytoene synthase: MKLM6_1251.
trans-Anhydromevalonate 5-phosphate <=> Isopentenyl phosphate. trans-Anhydromevalonate 5-phosphate <=> Isopentenyl phosphate + CO2 (R12895, EC 4.1.1.126). Catalysed by flavin prenyltransferase: MKLM6_0589.
2-Phosphoglycolate <=> Glycolate. 2-Phosphoglycolate + H2O <=> Glycolate + Orthophosphate (R01334, EC 3.1.3.18). Catalysed by phosphoglycolate phosphatase: MKLM6_3842.
Glycolate + Oxygen <=> Glyoxylate + Hydrogen peroxide (R00475, EC 1.1.3.15). Catalysed by glycolate dehydrogenase FAD-linked subunit: MKLM6_2787; glycolate dehydrogenase FAD-binding subunit: MKLM6_2788; glycolate dehydrogenase iron-sulfur subunit: MKLM6_0985, MKLM6_2789.
Glyoxylate + L-Glutamate <=> 2-Oxoglutarate + Glycine. Glycine + 2-Oxoglutarate <=> Glyoxylate + L-Glutamate (R00372, EC 2.6.1.44). Catalysed by alanine-glyoxylate transaminase / serine-glyoxylate transaminase / serine-pyruvate transaminase: MKLM6_1746.
Glycine <=> L-Serine. 5,10-Methylenetetrahydrofolate + Glycine + H2O <=> Tetrahydrofolate + L-Serine (R00945, EC 2.1.2.1). Catalysed by glycine hydroxymethyltransferase: MKLM6_1848.
L-Serine + Glyoxylate <=> Hydroxypyruvate + Glycine (R00588, EC 2.6.1.45). Catalysed by alanine-glyoxylate transaminase / serine-glyoxylate transaminase / serine-pyruvate transaminase: MKLM6_1746.
Glycine <=> Ammonia. Glycine + Tetrahydrofolate + NAD+ <=> 5,10-Methylenetetrahydrofolate + Ammonia + CO2 + NADH + H+ (R01221, EC 1.4.1.27). Catalysed by glycine cleavage system P protein (glycine dehydrogenase): MKLM6_1053; dihydrolipoyl dehydrogenase: MKLM6_0165; glycine cleavage system T protein (aminomethyltransferase): MKLM6_1054; glycine cleavage system H protein: MKLM6_3805.
Demethylmenaquinol <=> Menaquinol. Demethylmenaquinol + S-Adenosyl-L-methionine <=> Menaquinol + S-Adenosyl-L-homocysteine (R09736, EC 2.1.1.163). Catalysed by demethylmenaquinone methyltransferase / 2-methoxy-6-polyprenyl-1,4-benzoquinol methylase: MKLM6_0704.
D-Fructose 6-phosphate <=> D-Mannose 6-phosphate. D-Mannose 6-phosphate <=> D-Fructose 6-phosphate (R00772, EC 5.3.1.8). Catalysed by mannose-1-phosphate guanylyltransferase / mannose-6-phosphate isomerase: MKLM6_2228.
D-Mannose 6-phosphate <=> D-Mannose 1-phosphate (R01818, EC 5.4.2.8). Catalysed by phosphomannomutase: MKLM6_0935; phosphomannomutase / phosphoglucomutase: MKLM6_0637.
D-Mannose 1-phosphate <=> GDP-mannose. GTP + D-Mannose 1-phosphate <=> Diphosphate + GDP-mannose (R00885, EC 2.7.7.13). Catalysed by mannose-1-phosphate guanylyltransferase / mannose-6-phosphate isomerase: MKLM6_2228.
Anthraniloyl-CoA <=> 2-Methylquinolin-4-ol. Anthraniloyl-CoA + 2 Malonyl-CoA <=> 2-Methylquinolin-4-ol + 3 CO2 + 3 CoA (R12049, EC 2.3.1.-). Catalysed by acyl carrier protein: MKLM6_1234, MKLM6_3294, MKLM6_3408, MKLM6_3409.
Indoleglycerol phosphate <=> Indole. Indoleglycerol phosphate <=> Indole + D-Glyceraldehyde 3-phosphate (R02340, EC 4.2.1.20). Catalysed by tryptophan synthase alpha chain: MKLM6_2494; tryptophan synthase beta chain: MKLM6_2495.
L-Methionine <=> S-Adenosyl-L-methionine. Orthophosphate + Diphosphate + S-Adenosyl-L-methionine <=> ATP + L-Methionine + H2O (R00177, EC 2.5.1.6). Catalysed by S-adenosylmethionine synthetase: MKLM6_0606.
L-4-Hydroxyphenylglycine + L-Arginine + L-Serine <=> Nocardicin G. 5 ATP + 3 L-4-Hydroxyphenylglycine + L-Arginine + L-Serine + H2O <=> 5 AMP + 5 Diphosphate + Nocardicin G + L-4-Hydroxyphenylglycyl-L-arginine (R10880). Catalysed by MbtH protein: MKLM6_2421.
Chorismate <=> Prephenate (R01715, EC 5.4.99.5). Catalysed by chorismate mutase / prephenate dehydratase: MKLM6_2129.
Prephenate <=> Phenylpyruvate. Prephenate <=> Phenylpyruvate + H2O + CO2 (R01373, EC 4.2.1.51). Catalysed by chorismate mutase / prephenate dehydratase: MKLM6_2129.
Phenylpyruvate <=> L-Phenylalanine. L-Phenylalanine + 2-Oxoglutarate <=> Phenylpyruvate + L-Glutamate (R00694, EC 2.6.1.1, 2.6.1.9). Catalysed by aspartate aminotransferase: MKLM6_2284; histidinol-phosphate aminotransferase: MKLM6_0173, MKLM6_2130.
Siroheme <=> 12,18-Didecarboxysiroheme. Siroheme <=> 12,18-Didecarboxysiroheme + 2 CO2 (R12000, EC 4.1.1.111). Catalysed by siroheme decarboxylase: MKLM6_0753, MKLM6_0754, MKLM6_0755, MKLM6_0756.
L-Arogenate <=> L-Phenylalanine. L-Arogenate <=> L-Phenylalanine + H2O + CO2 (R00691, EC 4.2.1.51). Catalysed by chorismate mutase / prephenate dehydratase: MKLM6_2129.
Presqualene diphosphate <=> 4,4'-Diapophytoene. Presqualene diphosphate <=> 4,4'-Diapophytoene + Diphosphate (R09793, EC 2.5.1.96). Catalysed by 4,4'-diapophytoene synthase: MKLM6_1251.
4,4'-Diapophytoene <=> 4,4'-Diaponeurosporene. 4,4'-Diapophytoene + 3 FAD <=> 4,4'-Diaponeurosporene + 3 FADH2 (R07653, EC 1.3.8.2). Catalysed by 4,4'-diapophytoene desaturase: MKLM6_3292.
L-Glutamate + L-Cysteine => gamma-L-Glutamyl-L-cysteine. ATP + L-Glutamate + L-Cysteine <=> ADP + Orthophosphate + gamma-L-Glutamyl-L-cysteine (R00894, EC 6.3.2.2). Catalysed by glutamate---cysteine ligase: MKLM6_3078.
trans,trans-Farnesyl diphosphate <=> di-trans,poly-cis-Undecaprenyl diphosphate. trans,trans-Farnesyl diphosphate + 8 Isopentenyl diphosphate <=> di-trans,poly-cis-Undecaprenyl diphosphate + 8 Diphosphate (R06447, EC 2.5.1.31). Catalysed by undecaprenyl diphosphate synthase: MKLM6_2603.
